One subsystem of 709_or_mb1_mdr_rdr_dp_mb2_lib_bz_fix (emmaatlls/git_repository_emma), a genome-scale metabolic model of an organism or community that the file does not name: 10 reactions and 23 genes.
The model file names no subsystems; reactions are grouped by the subsystem or pathway that their identifiers have in BiGG, VMH, KEGG or MetaCyc, so a group may be only a fragment of its pathway.

1. Adenylyl-sulfate kinase, EC 2.7.1.25
   Adenosine 5'-phosphosulfate + ATP -> ADP + H+ + 3'-Phosphoadenylyl sulfate  (cytosol)
   Genes: BFONLB_04442

2. Phosphoadenylyl-sulfate reductase (thioredoxin), EC 1.8.4.8
   3'-Phosphoadenylyl sulfate + Reduced thioredoxin -> 2 H+ + Adenosine 3',5'-bisphosphate + Sulfite + Oxidized thioredoxin  (cytosol)
   Genes: BFONLB_02174 or BFONLB_03642 or BFONLB_04444 or BFONLB_06431 or BFONLB_06750

3. Alanyl aminopeptidase (cys-gly), EC 3.4.11.1, 3.4.11.2, 3.4.11.23, 3.4.13.-, 3.4.13.18
   Cys Gly + H2O -> L-Cysteine + Glycine  (cytosol)
   Genes: BFONLB_01509 or BFONLB_01578 or BFONLB_03501 or BFONLB_06502 or BFONLB_07005 or (BFONLB_05763 and BFONLB_06081)

4. Cysteine Desulfhydrase, EC 4.4.1.1, 4.4.1.28, 4.4.1.8
   L-Cysteine + H2O -> Hydrogen sulfide + Ammonium + Pyruvate  (cytosol)
   Genes: BFONLB_00834 or BFONLB_02692 or BFONLB_06788 or BFONLB_07066

5. Cysteine synthase, EC 2.5.1.47, 2.5.1.65
   O-Acetyl-L-serine + Hydrogen sulfide -> Acetate + L-Cysteine + H+  (cytosol)
   Genes: BFONLB_02972 or BFONLB_04091 or BFONLB_05841

6. Cysteine desulfurase
   L-Cysteine <-> L-Alanine + Sulfur  (cytosol)
   Genes: BFONLB_07005

7. D-cysteine desulfhydrase, EC 4.4.1.15
   D-Cysteine + H2O -> Hydrogen sulfide + Ammonium + Pyruvate  (cytosol)
   Genes: BFONLB_02692

8. Serine O-acetyltransferase, EC 2.3.1.30
   Acetyl-CoA + L-Serine <-> O-Acetyl-L-serine + CoA  (cytosol)
   Genes: BFONLB_02282 or BFONLB_05806

9. O-acetyl-L-serine sulfhydrylase, EC 2.5.1.47
   O-Acetyl-L-serine + Thiosulfate -> Acetate + S-Sulfo-L-cysteine  (cytosol)
   Genes: BFONLB_01455 or BFONLB_05841

10. S-sulfo-L-cysteine sulfite lyase
   2 Reduced glutathione + S-Sulfo-L-cysteine -> L-Cysteine + Oxidized glutathione + H+ + Sulfite  (cytosol)

Genes: BFONLB_04442, BFONLB_01509, BFONLB_01578, BFONLB_03501, BFONLB_06502, BFONLB_07005, BFONLB_05763, BFONLB_06081, BFONLB_02692, BFONLB_00834, BFONLB_06788, BFONLB_07066, BFONLB_02972, BFONLB_04091, BFONLB_05841, BFONLB_02174, BFONLB_03642, BFONLB_04444, BFONLB_06431, BFONLB_06750, BFONLB_02282, BFONLB_05806, BFONLB_01455

Subsystem: Cysteine Metabolism